Lysine degradation - Escherichia coli O150:H5 SE15 (commensal)
KEGG pathway ese00310
Organism: Escherichia coli O150:H5 SE15 (commensal) (Prokaryotes > Bacteria > Enterobacteria > Escherichia)
Derived from the reference map by orthology, which does not show that the pathway is active here.
Class: Metabolism > Amino acid metabolism

[Lysine degradation, bacteria, L-lysine => succinate (module M00956, complete in this genome)]
1. L-Lysine => Cadaverine. L-Lysine <=> Cadaverine + CO2 (R00462, EC 4.1.1.18). Catalysed by lysine decarboxylase: ECSF_4020, ECSF_0201.
2. Cadaverine => 5-Aminopentanal. Cadaverine + 2-Oxoglutarate <=> 5-Aminopentanal + L-Glutamate (R12214, EC 2.6.1.82). Catalysed by putrescine aminotransferase: ECSF_2916.
3. 5-Aminopentanal => 5-Aminopentanoate. 5-Aminopentanal + NAD+ + H2O <=> 5-Aminopentanoate + NADH + H+ (R12215, EC 1.2.1.19). Catalysed by aminobutyraldehyde dehydrogenase: ECSF_1368.
4. 5-Aminopentanoate <=> 5-Oxopentanoate. 5-Aminopentanoate + 2-Oxoglutarate <=> 5-Oxopentanoate + L-Glutamate (R02274, EC 2.6.1.48). Catalysed by 4-aminobutyrate aminotransferase / (S)-3-amino-2-methylpropionate transaminase / 5-aminovalerate transaminase: ECSF_2459.
5. 5-Oxopentanoate <=> Glutarate. 5-Oxopentanoate + NAD+ + H2O <=> Glutarate + NADH + H+ (R02401, EC 1.2.1.20). Catalysed by succinate-semialdehyde dehydrogenase / glutarate-semialdehyde dehydrogenase: ECSF_2458.
6. Glutarate + 2-Oxoglutarate => (S)-2-Hydroxyglutarate + Succinate. Glutarate + 2-Oxoglutarate + Oxygen <=> (S)-2-Hydroxyglutarate + Succinate + CO2 (R12216, EC 1.14.11.64). Catalysed by glutarate dioxygenase: ECSF_2456.
7. (S)-2-Hydroxyglutarate => 2-Oxoglutarate. (S)-2-Hydroxyglutarate + Quinone <=> 2-Oxoglutarate + Hydroquinone (R12217, EC 1.1.5.13). Catalysed by (S)-2-hydroxyglutarate dehydrogenase: ECSF_2457.

[Lysine degradation, bacteria, L-lysine => glutarate => succinate/acetyl-CoA (module M00957, partly present)]
1. L-Lysine => 5-Aminopentanamide. Reaction R00449. No gene is listed for this step.
2. 5-Aminopentanamide => 5-Aminopentanoate. Reaction R02273. No gene is listed for this step.
3. 5-Aminopentanoate <=> 5-Oxopentanoate. Reaction R02274 (ECSF_2459), as in step 4 of module M00956.
4. 5-Oxopentanoate <=> Glutarate. Reaction R02401 (ECSF_2458), as in step 5 of module M00956.
5. Glutarate + 2-Oxoglutarate => (S)-2-Hydroxyglutarate + Succinate. Reaction R12216 (ECSF_2456), as in step 6 of module M00956.
6. (S)-2-Hydroxyglutarate => 2-Oxoglutarate. Reaction R12217 (ECSF_2457), as in step 7 of module M00956.
7. From the product of step 4: Glutarate => Glutaryl-CoA. Reaction R13035. No gene is listed for this step.
8. Glutaryl-CoA => Crotonoyl-CoA. Reaction R02488. No gene is listed for this step.
9. Crotonoyl-CoA => (S)-3-Hydroxybutanoyl-CoA. (S)-3-Hydroxybutanoyl-CoA <=> Crotonoyl-CoA + H2O (R03026, EC 4.2.1.17). Catalysed by 3-hydroxyacyl-CoA dehydrogenase / enoyl-CoA hydratase / 3-hydroxybutyryl-CoA epimerase: ECSF_2217; 3-hydroxyacyl-CoA dehydrogenase / enoyl-CoA hydratase / 3-hydroxybutyryl-CoA epimerase / enoyl-CoA isomerase: ECSF_3703.
10. (S)-3-Hydroxybutanoyl-CoA <=> Acetoacetyl-CoA. (S)-3-Hydroxybutanoyl-CoA + NAD+ <=> Acetoacetyl-CoA + NADH + H+ (R01975, EC 1.1.1.35). Catalysed by 3-hydroxyacyl-CoA dehydrogenase / enoyl-CoA hydratase / 3-hydroxybutyryl-CoA epimerase: ECSF_2217; 3-hydroxyacyl-CoA dehydrogenase / enoyl-CoA hydratase / 3-hydroxybutyryl-CoA epimerase / enoyl-CoA isomerase: ECSF_3703.
11. Acetoacetyl-CoA => Acetyl-CoA. 2 Acetyl-CoA <=> CoA + Acetoacetyl-CoA (R00238, EC 2.3.1.9). Catalysed by acetyl-CoA C-acetyltransferase: ECSF_2659, ECSF_2106.

[Further reactions]
  L-Lysine <=> D-Lysine (R00460, EC 5.1.1.10). Catalysed by amino-acid racemase: ECSF_2655.
  2-Oxoadipate => (R)-2-Hydroxyglutarate. 2-Oxoadipate + Oxygen <=> (R)-2-Hydroxyglutarate + CO2 (R13011, EC 1.13.11.93). Catalysed by 2-oxoadipate dioxygenase/decarboxylase: ECSF_1350.
  (R)-2-Hydroxyglutarate <=> 2-Oxoglutarate (R13036, EC 1.1.-.-). Catalysed by (R)-2-hydroxyglutarate dehydrogenase: ECSF_1547.
  [Dihydrolipoyllysine-residue succinyltransferase] S-glutaryldihydrolipoyllysine => Glutaryl-CoA. Glutaryl-CoA + Enzyme N6-(dihydrolipoyl)lysine <=> CoA + [Dihydrolipoyllysine-residue succinyltransferase] S-glutaryldihydrolipoyllysine (R02571, EC 2.3.1.61). Catalysed by 2-oxoglutarate dehydrogenase E2 component (dihydrolipoamide succinyltransferase): ECSF_3917, ECSF_0659.
  Enzyme N6-(dihydrolipoyl)lysine => Enzyme N6-(lipoyl)lysine. Enzyme N6-(dihydrolipoyl)lysine + NAD+ <=> Enzyme N6-(lipoyl)lysine + NADH + H+ (R07618, EC 1.8.1.4). Catalysed by dihydrolipoyl dehydrogenase: ECSF_0129, ECSF_3918.
  Acetoacetate + Butanoyl-CoA => Acetoacetyl-CoA. Butanoyl-CoA + Acetoacetate <=> Butanoic acid + Acetoacetyl-CoA (R01365, EC 2.8.3.9). Catalysed by acetate CoA/acetoacetate CoA-transferase alpha subunit: ECSF_2103; acetate CoA/acetoacetate CoA-transferase beta subunit: ECSF_2104.

[Modules complete in this genome]
  Lysine degradation, bacteria, L-lysine => succinate (M00956)
